flavin biosynthesis II (archaea) in an organism or community that the file does not name
Subsystem of output_orthofinder_from_HS (PaulineGHG/aucomana), a genome-scale metabolic model of an organism or community that the file does not name. It holds 5 reactions and 5 genes.

1. 3,4-dihydroxy-2-butanone 4-phosphate synthase
   D-ribulose 5-phosphate → H+ + formate + 1-deoxy-L-glycero-tetrulose 4-phosphate  (cytosol)
   Genes: EC042_3339

2. 6,7-dimethyl-8-ribityllumazine synthase
   5-amino-6-(D-ribitylamino)uracil + 1-deoxy-L-glycero-tetrulose 4-phosphate → H+ + 6,7-dimethyl-8-(1-D-ribityl)lumazine + phosphate + 2 H2O  (cytosol)
   Genes: EC042_0450

3. riboflavin synthase, alpha subunit
   H+ + 2 6,7-dimethyl-8-(1-D-ribityl)lumazine → 5-amino-6-(D-ribitylamino)uracil + riboflavin  (cytosol)
   Genes: EC042_1831

4. riboflavin biosynthesis protein RibF
   FMN + H+ + ATP ⇌ FAD + diphosphate  (cytosol)
   Genes: EC042_0027

5. 2,5-diamino-6-(5-phosphoribitylamino)pyrimidin-4(3H)-one deaminase
   H+ + 2,5-diamino-6-(5-phospho-D-ribitylamino)pyrimidin-4(3H)-one + H2O → 5-amino-6-(5-phospho-D-ribitylamino)uracil + ammonium  (cytosol)
   Genes: EC042_0449